AGORA2 Clostridiaceae nov ERR2221383: Tryptophan metabolism
Organism: Clostridiaceae nov ERR2221383
9 reactions and 9 genes.

- 2 Acetyl-CoA ⇌ Acetoacetyl-CoA + CoA in the cytosol. Acetyl Coenzyme A C-Acetyltransferase (EC 2.3.1.9), encoded by (ERR2221383.contigs.RAST.CDS.3028 or ERR2221383.contigs.RAST.CDS.3060) or (ERR2221383.contigs.RAST.CDS.3060 or ERR2221383.contigs.RAST.CDS.3028).
- chorismate + L-glutamine → anthranilate + L-glutamate + H+ + Pyruvate in the cytosol. anthranilate synthase (EC 4.1.3.27), encoded by ERR2221383.contigs.RAST.CDS.1400 and ERR2221383.contigs.RAST.CDS.1401.
- anthranilate + 5-Phospho-alpha-D-ribose 1-diphosphate → Diphosphate + N-(5-Phospho-D-ribosyl)anthranilate in the cytosol. anthranilate phosphoribosyltransferase (EC 2.4.2.18), encoded by ERR2221383.contigs.RAST.CDS.1402.
- N-(5-Phospho-D-ribosyl)anthranilate ⇌ 1-(2-Carboxyphenylamino)-1-deoxy-D-ribulose 5-phosphate in the cytosol. phosphoribosylanthranilate isomerase (EC 5.3.1.24), encoded by ERR2221383.contigs.RAST.CDS.1404.
- 1-(2-Carboxyphenylamino)-1-deoxy-D-ribulose 5-phosphate + H+ → C-(3-Indolyl)-glycerol 3-phosphate + CO2 + H2O in the cytosol. indole-3-glycerol-phosphate synthase (EC 4.1.1.48), encoded by ERR2221383.contigs.RAST.CDS.1403.
- C-(3-Indolyl)-glycerol 3-phosphate + L-serine → Glyceraldehyde 3-phosphate + H2O + L-tryptophan in the cytosol. tryptophan synthase (indoleglycerol phosphate) (EC 4.2.1.20), encoded by ERR2221383.contigs.RAST.CDS.1406 and ERR2221383.contigs.RAST.CDS.1405.
- C-(3-Indolyl)-glycerol 3-phosphate ⇌ Glyceraldehyde 3-phosphate + Indole in the cytosol. (1S,2R)-1-C-(indol-3-yl)glycerol 3-phosphate (EC 4.2.1.20), encoded by ERR2221383.contigs.RAST.CDS.1405 and ERR2221383.contigs.RAST.CDS.1406.
- Indole + L-serine → H2O + L-tryptophan in the cytosol. tryptophan synthase (indole) (EC 4.2.1.122, 4.2.1.20), encoded by ERR2221383.contigs.RAST.CDS.1406 and ERR2221383.contigs.RAST.CDS.1405.
- chorismate + Ammonium → anthranilate + H2O + H+ + Pyruvate in the cytosol. anthranilate synthase 2 (EC 4.1.3.27), encoded by ERR2221383.contigs.RAST.CDS.1400 and ERR2221383.contigs.RAST.CDS.1401.